One subsystem of output_orthofinder_from_UTI89 (PaulineGHG/aucomana), a genome-scale metabolic model of an organism or community that the file does not name: 3 reactions and 4 genes.

- a 7,8-dihydrofolate + NADPH + H+ → a tetrahydrofolate + NADP+ in the cytosol. dihydrofolate reductase, encoded by ECIAI1_0050.
- L-serine + a tetrahydrofolate ⇌ a 5,10-methylenetetrahydrofolate + glycine + H2O in the cytosol. serine hydroxymethyltransferase, encoded by ECIAI1_2604.
- a 5,10-methylenetetrahydrofolate + dUMP → dTMP + a 7,8-dihydrofolate in the cytosol. thymidylate synthetase, encoded by (ECIAI1_2935) or (ECIAI1_4041).

Subsystem: dTMP de novo biosynthesis (mitochondrial)